Carnobacterium_maltaromaticum_A40_bc84__testmultiplegenomes.RAST.fbamodel (TheMEMOLab/SalmonMicrobialGenomeAtlas_SMGA): Lipopolysaccharide biosynthesis
Organism: Carnobacterium maltaromaticum
16 reactions and 2 genes.
The model file names no subsystems; reactions are grouped by the subsystem or pathway that their identifiers have in BiGG, VMH, KEGG or MetaCyc, so a group may be only a fragment of its pathway.

1. 3 Hydroxytetradecanoly acyl carrier protein UDP N acetyl glucosamine 3 O 3 hydroxytetradecanoyltransferase, EC 2.3.1.129
   UDP-N-acetylglucosamine + H+ + HMA => UDP-3-O-(beta-hydroxymyristoyl)-N-acetylglucosamine + ACP  (cytosol_0)
   Genes: Carnobacterium_maltaromaticum_A40_bc84__testmultiplegenomes.RAST.CDS.2314 or Carnobacterium_maltaromaticum_A40_bc84__testmultiplegenomes.RAST.CDS.1703

2. UDP 3 O 3R 3 hydroxymyristoyl N acetylglucosamine amidohydrolase, EC 3.5.1.108
   UDP-3-O-(beta-hydroxymyristoyl)-N-acetylglucosamine + H2O => Acetate + UDP-3-O-(beta-hydroxymyristoyl)-D-glucosamine  (cytosol_0)
   Genes: unknown gene

3. 3R 3 hydroxymyristoyl acyl carrier protein UDP 3 O 3R 3 hydroxymyristoyl alpha D glucosamine N acetyltransferase, EC 2.3.1.191
   HMA + UDP-3-O-(beta-hydroxymyristoyl)-D-glucosamine => UDP-2,3-bis(3-hydroxytetradecanoyl)glucosamine + ACP  (cytosol_0)
   Genes: unknown gene

4. UDP 2 3 bis3 hydroxytetradecanoylglucosamine 2 3 bis 3 hydroxytetradecanoyl alpha D glucosaminyl 1 phosphate 2 3 bis3 hydroxytetradecanoyl glucosaminyltransferase, EC 2.4.1.182
   Lipid X + UDP-2,3-bis(3-hydroxytetradecanoyl)glucosamine => UDP + Lipid A disaccharide  (cytosol_0)
   Genes: unknown gene

5. ATP 2 3 2 3 tetrakis3 hydroxytetradecanoyl D glucosaminyl beta D 1 6 glucosaminyl alpha phosphate 4 O phosphotransferase, EC 2.7.1.130
   ATP + Lipid A disaccharide => Lipid IV(A) + ADP + H+  (cytosol_0)
   Genes: unknown gene

6. CMP 3 deoxy D manno oct 2 ulosonate lipid IVA 3 deoxy D manno oct 2 ulosonate transferase, EC 2.4.99.12
   Lipid IV(A) + CMP-KDO => KDO-lipid IV(A) + CMP + H+  (cytosol_0)
   Genes: unknown gene

7. CMP 3 deoxy D manno oct 2 ulosonate KDO lipid IVA 3 deoxy D manno oct 2 ulosonate transferase, EC 2.4.99.13
   KDO-lipid IV(A) + CMP-KDO => CMP + kdo2-lipid iva + H+  (cytosol_0)
   Genes: unknown gene

8. Endotoxin Synthesis (lauroyl transferase), EC 2.3.1.-, 2.3.1.241
   kdo2-lipid iva + Dodecanoyl-ACP => ACP + Lauroyl-KDO2-lipid IV(A)  (cytosol_0)
   Genes: unknown gene

9. Endotoxin Synthesis (myristoyl transferase), EC 2.3.1.-
   Myristoyl-ACP + Lauroyl-KDO2-lipid IV(A) => kdo2-lipid a + ACP  (cytosol_0)
   Genes: unknown gene

10. UDP 2 3 bis3R 3 hydroxymyristoyl alpha D glucosamine 2 3 bis3R 3 hydroxymyristoyl beta D glucosaminyl 1 phosphate phosphohydrolase, EC 3.6.1.54
   H2O + UDP-2,3-bis(3-hydroxytetradecanoyl)glucosamine => Lipid X + UMP + 2 H+  (cytosol_0)
   Genes: unknown gene

11. CTP:3-deoxy-D-manno-octulosonate cytidylyltransferase, EC 2.7.7.38
   KDO + CTP => PPi + CMP-KDO + H+  (cytosol_0)
   Genes: unknown gene

12. D glycero beta D manno heptose 7 phosphate aldose ketose isomerase, EC 5.3.1.28
   Sedoheptulose7-phosphate => D-Glycero-D-manno-heptose7-phosphate  (cytosol_0)
   Genes: unknown gene

13. ATP D glycero beta D manno heptose 7 phosphate 1 phosphotransferase, EC 2.7.1.167
   D-Glycero-D-manno-heptose7-phosphate + ATP => D-Glycero-D-manno-heptose1-7-bisphosphate + H+ + ADP  (cytosol_0)
   Genes: unknown gene

14. D glycero beta D manno heptose 1 7 bisphosphate 7 phosphohydrolase, EC 3.1.3.82
   D-Glycero-D-manno-heptose1-7-bisphosphate + H2O => D-Glycero-D-manno-heptose1-phosphate + Phosphate  (cytosol_0)
   Genes: unknown gene

15. ATP D glycero beta D manno heptose 1 phosphate adenylyltransferase, EC 2.7.7.70
   D-Glycero-D-manno-heptose1-phosphate + ATP => ADP-D-glycero-D-manno-heptose + PPi  (cytosol_0)
   Genes: unknown gene

16. ADP-D-glycero-D-manno-heptose 6-epimerase, EC 5.1.3.20
   ADP-D-glycero-D-manno-heptose => ADP-L-glycero-D-manno-heptose  (cytosol_0)
   Genes: unknown gene

Genes: Carnobacterium_maltaromaticum_A40_bc84__testmultiplegenomes.RAST.CDS.2314, Carnobacterium_maltaromaticum_A40_bc84__testmultiplegenomes.RAST.CDS.1703